Vitamin B6 metabolism in Bifidobacterium longum subsp. longum (strain JDM301)
Subsystem of Path2Models BMID000000141775, a genome-scale metabolic model of Bifidobacterium longum subsp. longum (strain JDM301). It holds 9 reactions and 5 genes.
The model assigns no subsystems; reactions are grouped by the KEGG pathway of their KEGG reaction, so a group may be only a fragment of its pathway. Arrows are two-way because the pipeline did not curate directions.

reaction | equation | compartment | EC | gene rule | PMID
ATP:pyridoxal 5'-phosphotransferase | H(+) + pyridoxamine 5'-phosphate(1-) + ADP ⇌ ATP + pyridoxaminium(1+) | intracellular | 2.7.1.35 | BLJ_0798 | -
pyridoxamine-5'-phosphate phosphohydrolase | H2O + pyridoxamine 5'-phosphate(1-) ⇌ pyridoxaminium(1+) + phosphate | intracellular | 3.1.3.74 | BLJ_0798 | -
ATP:pyridoxine 5'-phosphotransferase | H(+) + pyridoxine 5'-phosphate(2-) + ADP ⇌ ATP + pyridoxine | intracellular | 2.7.1.-, 2.7.1.35 | BLJ_0798 | -
pyridoxine-5'-phosphate phosphohydrolase | H2O + pyridoxine 5'-phosphate(2-) ⇌ pyridoxine + phosphate | intracellular | 3.1.3.74 | BLJ_0798 | -
O-Phospho-4-hydroxy-L-threonine phospho-lyase (adding water) | H2O + 4-(phosphonooxy)-L-threonine ⇌ 4-hydroxy-L-threonine + phosphate | intracellular | 4.2.3.1 | BLJ_0670 | -
O-Phospho-4-hydroxy-L-threonine:2-oxoglutarate aminotransferase | 2-oxoglutarate + 4-(phosphonooxy)-L-threonine ⇌ (R)-3-hydroxy-2-oxo-4-(phosphonatoooxy)butanoate + L-glutamate | intracellular | 2.6.1.52 | BLJ_1664 | -
Pyridoxal 5-phosphate synthase | H(+) + pyridoxal 5'-phosphate + 3 H2O + L-glutamate + phosphate ⇌ D-ribulose 5-phosphate(2-) + L-glutamine zwitterion + D-glyceraldehyde 3-phosphate | intracellular | 4.3.3.6 | BLJ_0543 or BLJ_0542 | -
ATP:pyridoxal 5'-phosphotransferase | H(+) + pyridoxal 5'-phosphate + ADP ⇌ ATP + pyridoxal | intracellular | 2.7.1.35 | BLJ_0798 | -
pyridoxal-5'-phosphate phosphohydrolase | pyridoxal + phosphate ⇌ pyridoxal 5'-phosphate + H2O | intracellular | 3.1.3.74 | BLJ_0798 | -